One subsystem of 1465490.0 (lanl/friendlyNets), a genome-scale metabolic model of Parafilimonas terrae: 144 reactions and 350 genes.
The model file names no subsystems; reactions are grouped by the subsystem or pathway that their identifiers have in BiGG, VMH, KEGG or MetaCyc, so a group may be only a fragment of its pathway.

- H+ [extracellular space] + Adenosine [extracellular space] ⇌ Adenosine [cytosol] + H+ [cytosol]. ADNt2r, encoded by MBE7201584.1 or MBE7198335.1.
- Fumarate [extracellular space] + H+ [extracellular space] ⇌ Fumarate [cytosol] + H+ [cytosol]. Transport of dicarboxylates, extracellular (EC 2.A.56.-.-), encoded by MBE7200169.1 or MBE7200378.1 or MBE7201134.1 or MBE7197077.1 or MBE7204673.1 or MBE7203991.1 or MBE7200991.1 or MBE7198215.1 or MBE7198665.1 or MBE7197656.1 or MBE7199691.1.
- Nitrite [extracellular space] + H+ [extracellular space] ⇌ Nitrite [cytosol] + H+ [cytosol]. nitrite transport in via proton symport, reversible, encoded by MBE7202982.1 or MBE7198637.1 or MBE7203181.1 or MBE7200688.1 or MBE7198993.1 or MBE7198994.1.
- Nitrate [cytosol] + 2 H+ [cytosol] + Menaquinol 8 [cytosol] ⇌ H2O [cytosol] + 2 H+ [extracellular space] + Nitrite [cytosol] + Menaquinone 8 [cytosol]. Nitrate reductase (Menaquinol-8) (periplasm), encoded by MBE7198935.1 or (MBE7196807.1 and MBE7196808.1 and MBE7196806.1 and (MBE7198995.1 or MBE7196809.1)).
- Cytochrome-C-red [cytosol] + 3 H+ [extracellular space] + Nitrate [cytosol] ⇌ Cytochrome-C-ox [cytosol] + H2O [cytosol] + Nitrite [cytosol]. Nitrate reductase cytochrome-c type (2 protons translocated), encoded by MBE7198935.1 or MBE7196808.1 or MBE7198995.1 or MBE7196809.1 or MBE7196807.1 or MBE7196806.1.
- H2 [cytosol] + Ubiquinone-8 [cytosol] + 2 H+ [cytosol] → Ubiquinol-8 [cytosol] + 2 H+ [extracellular space]. hydrogenase (ubiquinone-8: 2 protons) (periplasm) (EC 1.18.99.1), encoded by MBE7196705.1 or MBE7197541.1 or MBE7203666.1.
- Succinate [extracellular space] + H+ [extracellular space] ⇌ Succinate [cytosol] + H+ [cytosol]. Transport of succinate, extracellular (EC 2.A.56.-.-), encoded by MBE7200169.1 or MBE7200378.1 or MBE7201134.1 or MBE7197077.1 or MBE7204673.1 or MBE7203991.1 or MBE7200991.1 or MBE7198215.1 or MBE7198665.1 or MBE7197656.1 or MBE7199691.1.
- 4-Hydroxybenzoate [extracellular space] + H+ [extracellular space] ⇌ H+ [cytosol] + 4-Hydroxybenzoate [cytosol]. 4-Hydroxybenzoate transport via proton symport, encoded by MBE7199408.1.
- L-methionine R-oxide [extracellular space] + H2O [cytosol] + ATP [cytosol] → L-methionine R-oxide [cytosol] + ADP [cytosol] + Phosphate [cytosol] + H+ [cytosol]. L-methionine R-oxide transport via ABC system, encoded by MBE7200236.1 and (MBE7201325.1 or MBE7200861.1 or MBE7200237.1 or MBE7201324.1).
- Pb [cytosol] + H2O [cytosol] + ATP [cytosol] → Pb [extracellular space] + ADP [cytosol] + Phosphate [cytosol] + H+ [cytosol]. Lead (Pb+2) ABC transporter, encoded by MBE7200755.1 or MBE7202883.1 or MBE7201018.1 or MBE7196359.1 or MBE7196721.1 or MBE7199415.1.
- L-alanylglycine [extracellular space] + H2O [cytosol] + ATP [cytosol] → L-alanylglycine [cytosol] + ADP [cytosol] + Phosphate [cytosol] + H+ [cytosol]. oligopeptide-transporting ATPase (EC 3.6.3.23, 3.A.1.5.-), encoded by MBE7197673.1 or MBE7203051.1.
- Deoxyuridine [extracellular space] + H+ [extracellular space] ⇌ Deoxyuridine [cytosol] + H+ [cytosol]. deoxyuridine transport in via proton symport (periplasm), encoded by MBE7201584.1 or MBE7198335.1.
- ala-L-Thr-L [extracellular space] + H2O [cytosol] + ATP [cytosol] → ala-L-Thr-L [cytosol] + ADP [cytosol] + Phosphate [cytosol] + H+ [cytosol]. Dipeptide transport via ABC system (ala-thr) (EC 3.A.1.5.-), encoded by MBE7197673.1 or MBE7203051.1.
- PPi [cytosol] + H+ [cytosol] → PPi [extracellular space] + H+ [extracellular space]. phosphate ABC transporter permease protein, encoded by MBE7203709.1 or MBE7201393.1 or MBE7202716.1 or MBE7199048.1 or MBE7204523.1 or MBE7200762.1 or MBE7197547.1.
- ala-L-glu-L [extracellular space] + H2O [cytosol] + ATP [cytosol] → ala-L-glu-L [cytosol] + ADP [cytosol] + Phosphate [cytosol] + H+ [cytosol]. Dipeptide transport via ABC system (ala-glu) (EC 3.A.1.5.-), encoded by MBE7197673.1 or MBE7203051.1.
- Cd2+ [cytosol] + H2O [cytosol] + ATP [cytosol] → Cd2+ [extracellular space] + ADP [cytosol] + Phosphate [cytosol] + H+ [cytosol]. Cadmium-translocating P-type ATPase (EC 3.6.3.3, 3.6.3.46, 3.A.3.-.-), encoded by MBE7200755.1 or MBE7202883.1 or MBE7201018.1 or MBE7196359.1 or MBE7196721.1 or MBE7199415.1.
- H+ [extracellular space] + K+ [extracellular space] + Cd2+ [cytosol] ⇌ H+ [cytosol] + K+ [cytosol] + Cd2+ [extracellular space]. cadminum transport out via antiport, encoded by MBE7197697.1 or MBE7199971.1 or MBE7197699.1.
- Cbl [extracellular space] + H2O [cytosol] + ATP [cytosol] → Cbl [cytosol] + ADP [cytosol] + Phosphate [cytosol] + H+ [cytosol]. Cob(1)alamin transport via ABC system (periplasm) (EC 3.6.3.33), encoded by MBE7200868.1 or MBE7198444.1 or MBE7197335.1 or MBE7199585.1.
- Inosine [extracellular space] + H+ [extracellular space] ⇌ Inosine [cytosol] + H+ [cytosol]. INSt2r, encoded by MBE7201584.1 or MBE7198335.1.
- H2O [cytosol] → H2O [extracellular space]. H2Ot5, encoded by MBE7200743.1 or MBE7198856.1 or MBE7199922.1.
- Ubiquinone-8 [extracellular space] + H2O [cytosol] + D-Glucose [cytosol] → GLCN [cytosol] + Ubiquinol-8 [extracellular space] + H+ [cytosol]. Glucose dehydrogenase (ubiquinone-8 as acceptor) (periplasm), encoded by MBE7203725.1.
- Urea [extracellular space] + H2O [cytosol] + ATP [cytosol] → Urea [cytosol] + ADP [cytosol] + Phosphate [cytosol] + H+ [cytosol]. Urea-ABC transport, encoded by MBE7203582.1 or MBE7201733.1 or MBE7203583.1 or MBE7203584.1.
- Cytidine [extracellular space] + H+ [extracellular space] ⇌ Cytidine [cytosol] + H+ [cytosol]. Transport of cytidine, extracellular, encoded by MBE7201584.1 or MBE7198335.1.
- NADH [cytosol] + NADP [cytosol] + 2 H+ [extracellular space] ⇌ NAD [cytosol] + NADPH [cytosol] + 2 H+ [cytosol]. NAD(P) transhydrogenase (periplasm) (EC 1.6.1.1), encoded by MBE7203637.1 or MBE7199561.1 or MBE7198455.1 or MBE7198957.1 or MBE7199900.1.
- L-Leucine [extracellular space] + H2O [cytosol] + ATP [cytosol] → L-Leucine [cytosol] + ADP [cytosol] + Phosphate [cytosol] + H+ [cytosol]. nonpolar-amino-acid-transporting ATPase (EC 3.6.3.22), encoded by MBE7197781.1 or MBE7202487.1 or MBE7204684.1 or MBE7199474.1 or MBE7198323.1 or MBE7204558.1 or MBE7199452.1 or MBE7196431.1 or MBE7202240.1 or MBE7196422.1 or MBE7202487.1 or MBE7204044.1 or MBE7197780.1 or MBE7204684.1 or MBE7199474.1 or MBE7204413.1 or MBE7196240.1 or MBE7202239.1 or MBE7196421.1 or MBE7199453.1 or MBE7203430.1 or MBE7198570.1 or MBE7200465.1 or MBE7201835.1 or MBE7198160.1 or MBE7203664.1 or MBE7196432.1 or MBE7200467.1 or MBE7204618.1 or MBE7198568.1 or MBE7203663.1 or MBE7196430.1 or MBE7204414.1 or MBE7204045.1 or MBE7200912.1 or MBE7196241.1 or MBE7200911.1 or MBE7202187.1 or MBE7203126.1 or MBE7197851.1.
- Thymidine [extracellular space] + H+ [extracellular space] ⇌ Thymidine [cytosol] + H+ [cytosol]. Transport of thymidine, extracellular, encoded by MBE7201584.1 or MBE7198335.1.
- Cys-Gly [extracellular space] + H2O [cytosol] + ATP [cytosol] → Cys-Gly [cytosol] + ADP [cytosol] + Phosphate [cytosol] + H+ [cytosol]. oligopeptide-transporting ATPase (EC 3.6.3.23, 3.A.1.5.-), encoded by MBE7197673.1 or MBE7197992.1 or MBE7196670.1 or MBE7204872.1 or MBE7198931.1 or MBE7201796.1 or MBE7203051.1 or MBE7203049.1 or MBE7203048.1 or MBE7196671.1 or MBE7201795.1 or MBE7198930.1 or MBE7200728.1 or MBE7197991.1 or MBE7202223.1.
- NH3 [extracellular space] ⇌ NH3 [cytosol]. Ammonia transport via diffusion, encoded by MBE7204634.1 or MBE7200274.1.
- Ni2+ [extracellular space] + H2O [cytosol] + ATP [cytosol] → Ni2+ [cytosol] + ADP [cytosol] + Phosphate [cytosol] + H+ [cytosol]. nickel transport via ABC system (EC 3.6.3.24, 7.2.2.i), encoded by MBE7199178.1 or MBE7202601.1 or MBE7203013.1 or MBE7203033.1 or MBE7196564.1 or MBE7200285.1 or MBE7197443.1 or MBE7200809.1 or MBE7200131.1 or MBE7203010.1 or MBE7197985.1 or MBE7201798.1 or MBE7202721.1 or MBE7203789.1 or MBE7204688.1 or MBE7204836.1 or MBE7198700.1 or MBE7196566.1 or MBE7197672.1 or MBE7203011.1 or MBE7203199.1 or MBE7197444.1 or MBE7200284.1 or MBE7202722.1 or MBE7196565.1 or MBE7203012.1 or MBE7197671.1.
- hexanesulfonate [extracellular space] + H2O [cytosol] + ATP [cytosol] → hexanesulfonate [cytosol] + ADP [cytosol] + Phosphate [cytosol] + H+ [cytosol]. hexanesulfonate transport via ABC system, encoded by MBE7197361.1 or ((MBE7204613.1 or MBE7204615.1) and (MBE7204281.1 or MBE7198593.1)) or MBE7197362.1 or MBE7197363.1.
- Malonate [extracellular space] + Na+ [extracellular space] ⇌ Malonate [cytosol] + Na+ [cytosol]. transport of malonate [extraorganism-cytosol](secondary symport), encoded by (MBE7204315.1 or MBE7201256.1) and MBE7201257.1.
- K+ [extracellular space] + H+ [extracellular space] ⇌ K+ [cytosol] + H+ [cytosol]. potassium irreversible transport via proton symporter (EC 2.A.37.-.-), encoded by MBE7204325.1 or MBE7200589.1 or MBE7204087.1 or MBE7203973.1 or MBE7199596.1 or MBE7204808.1.
- Gly-Met [extracellular space] + H2O [cytosol] + ATP [cytosol] → Gly-Met [cytosol] + ADP [cytosol] + Phosphate [cytosol] + H+ [cytosol]. oligopeptide-transporting ATPase (EC 3.6.3.23, 3.A.1.5.-), encoded by MBE7197673.1 or MBE7203051.1.
- Phosphate [extracellular space] + H2O [cytosol] + ATP [cytosol] → ADP [cytosol] + 2 Phosphate [cytosol] + H+ [cytosol]. phosphate-transporting ATPase (EC 3.6.3.27, 3.A.1.7.-, 7.3.2.1), encoded by MBE7201151.1 or MBE7200559.1 or MBE7197770.1 or MBE7201152.1.
- L-Methionine [extracellular space] + H2O [cytosol] + ATP [cytosol] → L-Methionine [cytosol] + ADP [cytosol] + Phosphate [cytosol] + H+ [cytosol]. nonpolar-amino-acid-transporting ATPase (EC 3.6.3.22), encoded by (MBE7200236.1 and (MBE7201325.1 or MBE7200861.1 or MBE7200237.1 or MBE7201324.1)) or MBE7200235.1 or MBE7201323.1.
- 0.5 O2 [cytosol] + 2.5 H+ [cytosol] + Ubiquinol-8 [cytosol] → H2O [cytosol] + 2.5 H+ [extracellular space] + Ubiquinone-8 [cytosol]. cytochrome oxidase bo3 (ubiquinol-8: 2.5 protons), encoded by MBE7203153.1 or MBE7204856.1 or MBE7204855.1 or MBE7203154.1 or MBE7203155.1 or MBE7199575.1 or ((MBE7203665.1 or MBE7196704.1 or MBE7197540.1) and (MBE7196705.1 or MBE7197541.1 or MBE7203666.1)) or MBE7196706.1 or MBE7204864.1 or MBE7200034.1 or MBE7198691.1 or MBE7197609.1 or MBE7199576.1 or (MBE7204802.1 and (MBE7204801.1 or MBE7200606.1)).
- Citrate [extracellular space] + H+ [extracellular space] ⇌ Citrate [cytosol] + H+ [cytosol]. Transport of citrate, extracellular (EC 2.A.1.6.-), encoded by MBE7197788.1 or MBE7198175.1 or MBE7204424.1 or MBE7203164.1 or MBE7199286.1 or MBE7200541.1.
- Deoxyadenosine [extracellular space] + H+ [extracellular space] ⇌ Deoxyadenosine [cytosol] + H+ [cytosol]. Transport of deoxyadenosine, extracellular, encoded by MBE7201584.1 or MBE7198335.1.
- fe3 [extracellular space] → fe3 [cytosol]. FE3t4, encoded by MBE7202739.1.
- Uridine [extracellular space] + H+ [extracellular space] ⇌ H+ [cytosol] + Uridine [cytosol]. Uridine permease, encoded by MBE7201584.1 or MBE7198335.1.
- Palmitate [extracellular space] + H+ [extracellular space] ⇌ H+ [cytosol] + Palmitate [cytosol]. Hexadecanoate transport via proton symport, encoded by MBE7204509.1 or MBE7199328.1 or MBE7200412.1.
- L-Histidine [extracellular space] + H2O [cytosol] + ATP [cytosol] → L-Histidine [cytosol] + ADP [cytosol] + Phosphate [cytosol] + H+ [cytosol]. ATP phosphohydrolase (polar-amino-acid-importing) (EC 3.6.3.21), encoded by MBE7199861.1.
- ala-L-asp-L [extracellular space] + H2O [cytosol] + ATP [cytosol] → ala-L-asp-L [cytosol] + ADP [cytosol] + Phosphate [cytosol] + H+ [cytosol]. oligopeptide-transporting ATPase (EC 3.6.3.23, 3.A.1.5.-), encoded by MBE7197673.1 or MBE7203051.1.
- Deoxycytidine [extracellular space] + H+ [extracellular space] ⇌ H+ [cytosol] + Deoxycytidine [cytosol]. Transport of deoxycytidine, extracellular, encoded by MBE7201584.1 or MBE7198335.1.
- ethanesulfonate [extracellular space] + H2O [cytosol] + ATP [cytosol] → ethanesulfonate [cytosol] + ADP [cytosol] + Phosphate [cytosol] + H+ [cytosol]. ethanesulfonate transport via ABC system, encoded by MBE7197361.1 or ((MBE7204613.1 or MBE7204615.1) and (MBE7204281.1 or MBE7198593.1)) or MBE7197362.1 or MBE7197363.1.
- Taurine [extracellular space] + H2O [cytosol] + ATP [cytosol] → Taurine [cytosol] + ADP [cytosol] + Phosphate [cytosol] + H+ [cytosol]. ATP phosphohydrolase (taurine-importing) (EC 3.6.3.36, 3.A.1.17.-), encoded by MBE7198595.1 or MBE7202507.1 or MBE7204435.1 or MBE7200774.1 or ((MBE7204613.1 or MBE7204615.1) and (MBE7204281.1 or MBE7198593.1)).
- 2-keto-3-deoxygluconate [extracellular space] + H+ [extracellular space] ⇌ H+ [cytosol] + 2-keto-3-deoxygluconate [cytosol]. 2-dehydro-3-deoxy-D-gluconate transport via proton symport, reversible, encoded by MBE7198853.1 or MBE7196548.1.
- Gly-Phe [extracellular space] + H2O [cytosol] + ATP [cytosol] → ADP [cytosol] + Phosphate [cytosol] + H+ [cytosol] + Gly-Phe [cytosol]. Gly-Phe ABC transporters (EC 3.A.1.5.-), encoded by MBE7197673.1 or MBE7203051.1.
- Spermidine [extracellular space] + H2O [cytosol] + ATP [cytosol] → ADP [cytosol] + Phosphate [cytosol] + H+ [cytosol] + Spermidine [cytosol]. spermidine transport via ABC system (EC 3.6.3.31), encoded by MBE7203933.1 or MBE7204028.1 or ((MBE7200014.1 or MBE7199920.1) and (MBE7203476.1 or MBE7200098.1 or MBE7198142.1) and (MBE7203743.1 or MBE7203475.1 or MBE7198143.1) and (MBE7201211.1 or MBE7200099.1 or MBE7198141.1)) or MBE7202945.1 or MBE7200012.1 or MBE7199919.1.
- D-Methionine [extracellular space] + H2O [cytosol] + ATP [cytosol] → D-Methionine [cytosol] + ADP [cytosol] + Phosphate [cytosol] + H+ [cytosol]. D-methionine transport via ABC system (EC 7.4.2.j), encoded by MBE7200236.1 and (MBE7201325.1 or MBE7200861.1 or MBE7200237.1 or MBE7201324.1).
- Formate [cytosol] + 3 H+ [cytosol] + Ubiquinone-8 [cytosol] → CO2 [cytosol] + 2 H+ [extracellular space] + Ubiquinol-8 [cytosol]. formate dehydrogenase (quinone-8: 2 protons) (EC 1.2.2.1), encoded by MBE7202384.1 and (MBE7200515.1 or MBE7204051.1) and MBE7202385.1.
- Gly-Cys [extracellular space] + H2O [cytosol] + ATP [cytosol] → ADP [cytosol] + Phosphate [cytosol] + H+ [cytosol] + Gly-Cys [cytosol]. Gly-Cys ABC transporters (EC 3.A.1.5.-), encoded by MBE7197673.1 or MBE7197442.1 or MBE7197995.1 or MBE7203051.1.
- Deoxyguanosine [extracellular space] + H+ [extracellular space] ⇌ H+ [cytosol] + Deoxyguanosine [cytosol]. deoxyguanosine transport in via proton symport (periplasm), encoded by MBE7201584.1 or MBE7198335.1.
- Putrescine [extracellular space] + H2O [cytosol] + ATP [cytosol] → ADP [cytosol] + Phosphate [cytosol] + H+ [cytosol] + Putrescine [cytosol]. putrescine transport via ABC system (EC 3.6.3.31), encoded by MBE7203933.1 or MBE7204028.1 or ((MBE7200014.1 or MBE7199920.1) and (MBE7203476.1 or MBE7200098.1 or MBE7198142.1) and (MBE7203743.1 or MBE7203475.1 or MBE7198143.1) and (MBE7201211.1 or MBE7200099.1 or MBE7198141.1)) or MBE7202945.1 or MBE7200012.1 or MBE7204361.1 or MBE7199919.1.
- XAN [extracellular space] + H+ [extracellular space] ⇌ H+ [cytosol] + XAN [cytosol]. Xanthine ion-coupled transport (EC 2.A.40.-.-), encoded by MBE7197283.1.
- NADH [cytosol] + 4.5 H+ [cytosol] + Ubiquinone-8 [cytosol] ⇌ NAD [cytosol] + 3.5 H+ [extracellular space] + Ubiquinol-8 [cytosol]. NADH dehydrogenase (ubiquinone-8 & 3.5 protons) (EC 1.6.5.3), encoded by MBE7198286.1 and (MBE7202711.1 or MBE7203795.1) and MBE7204778.1 and MBE7202712.1 and MBE7204779.1 and MBE7204780.1 and MBE7198285.1.
- Gly-Gln [extracellular space] + H2O [cytosol] + ATP [cytosol] → ADP [cytosol] + Phosphate [cytosol] + H+ [cytosol] + Gly-Gln [cytosol]. oligopeptide-transporting ATPase (EC 3.6.3.23, 3.A.1.5.-), encoded by MBE7197673.1 or MBE7203051.1.
- Allantoin [extracellular space] + H+ [extracellular space] ⇌ Allantoin [cytosol] + H+ [cytosol]. allantoin transport in via proton symport, encoded by MBE7199511.1 or MBE7198362.1.
- Deoxyinosine [extracellular space] + H+ [extracellular space] ⇌ Deoxyinosine [cytosol] + H+ [cytosol]. deoxyinosine transport in via proton symport (periplasm), encoded by MBE7201584.1 or MBE7198335.1.
- L-Arabinose [extracellular space] + H2O [cytosol] + ATP [cytosol] → L-Arabinose [cytosol] + ADP [cytosol] + Phosphate [cytosol] + H+ [cytosol]. L-arabinose transport via ABC system, encoded by MBE7199320.1.
- Heme [extracellular space] + H2O [cytosol] + ATP [cytosol] → ADP [cytosol] + Phosphate [cytosol] + Heme [cytosol] + H+ [cytosol]. Heme transport via ABC system, encoded by MBE7203944.1.
- Galactose [extracellular space] + H+ [extracellular space] ⇌ Galactose [cytosol] + H+ [cytosol]. D-galactose transport in via proton symport, encoded by MBE7201697.1.
- Cytosine [extracellular space] + H+ [extracellular space] ⇌ H+ [cytosol] + Cytosine [cytosol]. cytosine transport in via proton symport, encoded by MBE7199511.1 or MBE7198362.1.
- L-Aspartate [extracellular space] + H2O [cytosol] + ATP [cytosol] → ADP [cytosol] + Phosphate [cytosol] + L-Aspartate [cytosol] + H+ [cytosol]. ATP phosphohydrolase (polar-amino-acid-importing) (EC 3.6.3.21), encoded by MBE7200679.1 or MBE7203515.1 or MBE7197588.1 or MBE7197589.1 or MBE7197587.1 or MBE7201140.1 or MBE7198615.1 or MBE7199753.1 or MBE7197590.1 or MBE7201646.1 or MBE7203747.1.
- D-Galactonate [extracellular space] + H+ [extracellular space] ⇌ D-Galactonate [cytosol] + H+ [cytosol]. D-galactonate transport via proton symport (periplasm), encoded by MBE7203939.1 or MBE7198885.1 or MBE7203606.1 or MBE7198844.1.
- H2O [cytosol] + ATP [cytosol] + K+ [extracellular space] → ADP [cytosol] + Phosphate [cytosol] + H+ [cytosol] + K+ [cytosol]. K(+)-importing ATPase (EC 3.6.3.10, 3.6.3.12, 7.2.2.d), encoded by MBE7202504.1 or MBE7199053.1 or MBE7202443.1 or MBE7204367.1 or MBE7204365.1 or MBE7201909.1.
- Thiamin [extracellular space] + H+ [extracellular space] ⇌ Thiamin [cytosol] + H+ [cytosol]. Thiamine transporter, encoded by MBE7199511.1 or MBE7198362.1.
- Maltose [extracellular space] + H2O [cytosol] + ATP [cytosol] → ADP [cytosol] + Phosphate [cytosol] + H+ [cytosol] + Maltose [cytosol]. Maltose-ABC transport (EC 3.6.3.18, 3.6.3.19, 3.A.1.1.-), encoded by MBE7199008.1 or MBE7197616.1 or MBE7203893.1 or MBE7202944.1 or MBE7203931.1 or MBE7198528.1 or MBE7203932.1 or MBE7203892.1 or MBE7202943.1 or MBE7197617.1 or MBE7199007.1 or MBE7198527.1.
- Acetoacetate [extracellular space] + H+ [extracellular space] ⇌ H+ [cytosol] + Acetoacetate [cytosol]. acetoacetate transport via proton symport, encoded by MBE7199183.1 or MBE7199283.1.
- Butyrate [extracellular space] + H+ [extracellular space] ⇌ H+ [cytosol] + Butyrate [cytosol]. Butyrate transport via proton symport, reversible, encoded by MBE7199183.1 or MBE7199283.1.
- L-Lactate [extracellular space] + H+ [extracellular space] ⇌ H+ [cytosol] + L-Lactate [cytosol]. L-lactate reversible transport via proton symport, encoded by MBE7197370.1.
- L-Glutamate [extracellular space] + H2O [cytosol] + ATP [cytosol] → ADP [cytosol] + Phosphate [cytosol] + L-Glutamate [cytosol] + H+ [cytosol]. ATP phosphohydrolase (polar-amino-acid-importing) (EC 3.6.3.21), encoded by MBE7200679.1 or MBE7203515.1 or MBE7197588.1 or MBE7197589.1 or MBE7197587.1 or MBE7201140.1 or MBE7198615.1 or MBE7199753.1 or MBE7197590.1 or MBE7201646.1 or MBE7203747.1.
- Isethionate [extracellular space] + H2O [cytosol] + ATP [cytosol] → Isethionate [cytosol] + ADP [cytosol] + Phosphate [cytosol] + H+ [cytosol]. Isethionate transport via ABC system, encoded by MBE7197361.1 or ((MBE7204613.1 or MBE7204615.1) and (MBE7204281.1 or MBE7198593.1)) or MBE7197362.1 or MBE7197363.1.
- butanesulfonate [extracellular space] + H2O [cytosol] + ATP [cytosol] → butanesulfonate [cytosol] + ADP [cytosol] + Phosphate [cytosol] + H+ [cytosol]. butanesulfonate transport via ABC system, encoded by MBE7197361.1 or ((MBE7204613.1 or MBE7204615.1) and (MBE7204281.1 or MBE7198593.1)) or MBE7197362.1 or MBE7197363.1.
- Phosphate [cytosol] + H+ [cytosol] → Phosphate [extracellular space] + H+ [extracellular space]. Inorganic phosphate transporter (EC 2.A.20.-.-), encoded by MBE7203709.1 or MBE7201393.1 or MBE7202716.1 or MBE7199048.1 or MBE7204523.1 or MBE7200762.1 or MBE7197547.1.
- D-Mucic acid [extracellular space] + H+ [extracellular space] ⇌ D-Mucic acid [cytosol] + H+ [cytosol]. D-galactarte transport via proton symport, reversible (EC 2.A.3.1.-), encoded by MBE7196466.1 or MBE7199508.1.
- Gly-Tyr [extracellular space] + H2O [cytosol] + ATP [cytosol] → ADP [cytosol] + Phosphate [cytosol] + H+ [cytosol] + Gly-Tyr [cytosol]. Gly-Try ABC transporters (EC 3.A.1.5.-), encoded by MBE7197673.1 or MBE7203051.1.
- Sulfate [extracellular space] + H2O [cytosol] + ATP [cytosol] → ADP [cytosol] + Phosphate [cytosol] + Sulfate [cytosol] + H+ [cytosol]. sulfate-transporting ATPase (EC 3.6.3.25), encoded by MBE7200511.1 and MBE7200510.1 and (MBE7200512.1 or MBE7204048.1).
- Sulfate [extracellular space] + H+ [extracellular space] ⇌ Sulfate [cytosol] + H+ [cytosol]. sulfate transport in via proton symport (EC 2.A.53.-.-), encoded by MBE7203266.1.
- H+ [cytosol] + Na+ [extracellular space] ⇌ H+ [extracellular space] + Na+ [cytosol]. Proton sodium antiport, encoded by MBE7203485.1 or MBE7197637.1 or MBE7202477.1 or MBE7196416.1 or MBE7196375.1 or MBE7201590.1 or MBE7198908.1 or MBE7198908.1 or MBE7196371.1.
- BET [extracellular space] + H+ [extracellular space] ⇌ BET [cytosol] + H+ [cytosol]. Glycine betaine transport via proton symport, reversible (EC 2.A.1.6.-), encoded by MBE7198685.1.
- Myristic acid [extracellular space] + H+ [extracellular space] ⇌ H+ [cytosol] + Myristic acid [cytosol]. Tetradecanoate transport via proton symport, encoded by MBE7204509.1 or MBE7199328.1 or MBE7200412.1.
- D-Glucarate [extracellular space] + H+ [extracellular space] ⇌ H+ [cytosol] + D-Glucarate [cytosol]. D-glucarate transport via proton symport, reversible (EC 2.A.3.1.-), encoded by MBE7196466.1 or MBE7204501.1 or MBE7204141.1.
- Phosphonate [extracellular space] + H2O [cytosol] + ATP [cytosol] → Phosphonate [cytosol] + ADP [cytosol] + Phosphate [cytosol] + H+ [cytosol]. phosphonate-transporting ATPase (EC 3.6.3.28, 7.3.2.2), encoded by MBE7204175.1 or MBE7200929.1 or MBE7204176.1 or MBE7204177.1.
- Mn2+ [extracellular space] + H+ [extracellular space] → Mn2+ [cytosol] + H+ [cytosol]. manganese transport in via proton symport (EC 2.A.55.-.-), encoded by MBE7198343.1 or MBE7196696.1 or MBE7201206.1.
- Co2+ [cytosol] ⇌ Co2+ [extracellular space]. cobalt (Co+2) transport via diffusion (extracellular to periplasm), encoded by MBE7202551.1 or MBE7202466.1 or MBE7204444.1 or MBE7199431.1.
- L-Methionine S-oxide [extracellular space] + H2O [cytosol] + ATP [cytosol] → ADP [cytosol] + Phosphate [cytosol] + H+ [cytosol] + L-Methionine S-oxide [cytosol]. L-methionine S-oxide transport via ABC system, encoded by MBE7200236.1 and (MBE7201325.1 or MBE7200861.1 or MBE7200237.1 or MBE7201324.1).
- Cl- [cytosol] ⇌ Cl- [extracellular space]. chloride (Cl-1) transport via diffusion (extracellular to periplasm), encoded by MBE7204375.1 or MBE7203424.1 or MBE7197064.1 or MBE7202421.1 or MBE7204375.1 or MBE7203424.1 or MBE7197064.1 or MBE7202421.1.
- Hg2+ [cytosol] + H2O [cytosol] + ATP [cytosol] → Hg2+ [extracellular space] + ADP [cytosol] + Phosphate [cytosol] + H+ [cytosol]. Mercury (Hg+2) ABC transporter (periplasm), encoded by MBE7200755.1 or MBE7202883.1 or MBE7201018.1 or MBE7196359.1 or MBE7196721.1 or MBE7199415.1.
- Ala-Leu [extracellular space] + H2O [cytosol] + ATP [cytosol] → ADP [cytosol] + Phosphate [cytosol] + H+ [cytosol] + Ala-Leu [cytosol]. oligopeptide-transporting ATPase (EC 3.6.3.23, 3.A.1.5.-), encoded by MBE7197673.1 or MBE7203051.1.
- D-Malate [extracellular space] + H+ [extracellular space] ⇌ H+ [cytosol] + D-Malate [cytosol]. D-malate transport in via proton symport, encoded by MBE7198215.1 or MBE7198665.1 or MBE7197656.1 or MBE7199691.1.
- L-Cysteate [extracellular space] + H2O [cytosol] + ATP [cytosol] → L-Cysteate [cytosol] + ADP [cytosol] + Phosphate [cytosol] + H+ [cytosol]. cysteate transport via ABC system, encoded by (MBE7204613.1 or MBE7204615.1) and (MBE7204281.1 or MBE7198593.1).
- gly-asp-L [extracellular space] + H2O [cytosol] + ATP [cytosol] → ADP [cytosol] + Phosphate [cytosol] + H+ [cytosol] + gly-asp-L [cytosol]. oligopeptide-transporting ATPase (EC 3.6.3.23), encoded by MBE7197673.1 or MBE7203051.1.
- Fe(III)dicitrate [extracellular space] + H2O [cytosol] + ATP [cytosol] → Fe(III)dicitrate [cytosol] + ADP [cytosol] + Phosphate [cytosol] + H+ [cytosol]. Fe(III)dicitrate-ABC transport (EC 3.6.3.34, 7.2.2.r), encoded by MBE7199788.1.
- Nitrate [extracellular space] + H+ [extracellular space] ⇌ H+ [cytosol] + Nitrate [cytosol]. nitrate transport in via proton symport, encoded by MBE7202982.1 or MBE7198637.1 or MBE7203181.1 or MBE7200688.1 or MBE7198993.1 or MBE7198994.1.
- 2 H+ [cytosol] + Nitrate [cytosol] + Ubiquinol-8 [cytosol] → H2O [cytosol] + 2 H+ [extracellular space] + Nitrite [cytosol] + Ubiquinone-8 [cytosol]. Nitrate reductase (Ubiquinol-8) (periplasm) (EC 1.7.99.4), encoded by MBE7196807.1 and MBE7196808.1 and MBE7196806.1 and (MBE7198995.1 or MBE7196809.1).
- MOPS [extracellular space] + H2O [cytosol] + ATP [cytosol] → MOPS [cytosol] + ADP [cytosol] + Phosphate [cytosol] + H+ [cytosol]. MOPS transport via ABC system, encoded by (MBE7204613.1 or MBE7204615.1) and (MBE7204281.1 or MBE7198593.1).
- 0.5 O2 [cytosol] + 2 H+ [cytosol] + Menaquinol 8 [cytosol] → H2O [cytosol] + 2 H+ [extracellular space] + Menaquinone 8 [cytosol]. cytochrome oxidase bd (menaquinol-8: 2 protons) (periplasm), encoded by MBE7203155.1 or MBE7199575.1 or MBE7196705.1 or MBE7197541.1 or MBE7203666.1 or MBE7204801.1 or MBE7200606.1 or MBE7199576.1 or MBE7204855.1 or MBE7203154.1 or MBE7204802.1 or MBE7203665.1 or MBE7196704.1 or MBE7197540.1 or MBE7204864.1 or MBE7200034.1 or MBE7198691.1 or MBE7197609.1 or MBE7203153.1 or MBE7204856.1.
- Sulfoacetate [extracellular space] + H2O [cytosol] + ATP [cytosol] → Sulfoacetate [cytosol] + ADP [cytosol] + Phosphate [cytosol] + H+ [cytosol]. sulfoacetate transport via ABC system, encoded by MBE7197361.1 or ((MBE7204613.1 or MBE7204615.1) and (MBE7204281.1 or MBE7198593.1)) or MBE7197362.1 or MBE7197363.1.
- gly-pro-L [extracellular space] + H2O [cytosol] + ATP [cytosol] → ADP [cytosol] + Phosphate [cytosol] + H+ [cytosol] + gly-pro-L [cytosol]. Dipeptide transport via ABC system (gly-pro-L) (EC 3.A.1.5.-), encoded by MBE7197673.1 or MBE7203051.1.
- 0.5 O2 [cytosol] + 6 H+ [cytosol] + 2 Cytochrome c2+ [cytosol] → H2O [cytosol] + 4 H+ [extracellular space] + 2 Cytochrome c3+ [cytosol]. cytochrome-c oxidase (H+/e- = 2) (EC 1.9.3.1), encoded by (MBE7202295.1 or MBE7198619.1 or MBE7202391.1 or MBE7199111.1 or MBE7198830.1) and (MBE7199112.1 or MBE7196372.1 or MBE7198620.1 or MBE7200805.1) and (MBE7197120.1 or MBE7198252.1 or MBE7202889.1 or MBE7202296.1 or MBE7202395.1 or MBE7198101.1 or MBE7198831.1).
- H2S2O3 [extracellular space] + H2O [cytosol] + ATP [cytosol] → ADP [cytosol] + Phosphate [cytosol] + H+ [cytosol] + H2S2O3 [cytosol]. thiosulfate transport via ABC system (EC 3.6.3.25, 7.3.2.d), encoded by MBE7200512.1 or MBE7204048.1.
- Gly-Leu [extracellular space] + H2O [cytosol] + ATP [cytosol] → ADP [cytosol] + Phosphate [cytosol] + H+ [cytosol] + Gly-Leu [cytosol]. Gly-Leu ABC transporters (EC 3.A.1.5.-), encoded by MBE7197673.1 or MBE7203051.1.
- L-Isoleucine [extracellular space] + H2O [cytosol] + ATP [cytosol] → ADP [cytosol] + Phosphate [cytosol] + H+ [cytosol] + L-Isoleucine [cytosol]. nonpolar-amino-acid-transporting ATPase (EC 3.6.3.22), encoded by MBE7200467.1 or MBE7204618.1 or MBE7204414.1 or MBE7204045.1 or MBE7200912.1 or MBE7196241.1 or MBE7200911.1 or MBE7196432.1 or MBE7202187.1 or MBE7203126.1 or MBE7197851.1 or MBE7200465.1 or MBE7201835.1 or MBE7198160.1 or MBE7203664.1 or MBE7198568.1 or MBE7203663.1 or MBE7196430.1.
- Vitamin B12 [extracellular space] + H2O [cytosol] + ATP [cytosol] → Vitamin B12 [cytosol] + ADP [cytosol] + Phosphate [cytosol] + H+ [cytosol]. Vitamin ABC transport, encoded by MBE7199585.1.
- gly-glu-L [extracellular space] + H2O [cytosol] + ATP [cytosol] → ADP [cytosol] + Phosphate [cytosol] + H+ [cytosol] + gly-glu-L [cytosol]. Dipeptide transport via ABC system (gly-glu), encoded by MBE7197673.1 or MBE7203051.1.
- methanesulfonate [extracellular space] + H2O [cytosol] + ATP [cytosol] → methanesulfonate [cytosol] + ADP [cytosol] + Phosphate [cytosol] + H+ [cytosol]. methanesulfonate transport via ABC system, encoded by MBE7197361.1 or ((MBE7204613.1 or MBE7204615.1) and (MBE7204281.1 or MBE7198593.1)) or MBE7197362.1 or MBE7197363.1.
- Ala-Gln [extracellular space] + H2O [cytosol] + ATP [cytosol] → ADP [cytosol] + Phosphate [cytosol] + H+ [cytosol] + Ala-Gln [cytosol]. oligopeptide-transporting ATPase (EC 3.6.3.23, 3.A.1.5.-), encoded by MBE7197673.1 or MBE7203051.1.
- Uracil [extracellular space] + H+ [extracellular space] ⇌ H+ [cytosol] + Uracil [cytosol]. Uracil permease (EC 2.A.40.-.-), encoded by MBE7198183.1 or MBE7199511.1 or MBE7198362.1.
- met-L-ala-L [extracellular space] + H2O [cytosol] + ATP [cytosol] → ADP [cytosol] + Phosphate [cytosol] + H+ [cytosol] + met-L-ala-L [cytosol]. Dipeptide transport via ABC system (met-ala) (EC 3.A.1.5.-), encoded by MBE7197673.1 or MBE7203051.1.
- L-Valine [extracellular space] + H2O [cytosol] + ATP [cytosol] → ADP [cytosol] + Phosphate [cytosol] + H+ [cytosol] + L-Valine [cytosol]. nonpolar-amino-acid-transporting ATPase (EC 3.6.3.22), encoded by MBE7200467.1 or MBE7204618.1 or MBE7204414.1 or MBE7204045.1 or MBE7200912.1 or MBE7196241.1 or MBE7200911.1 or MBE7196432.1 or MBE7202187.1 or MBE7203126.1 or MBE7197851.1 or MBE7200465.1 or MBE7201835.1 or MBE7198160.1 or MBE7203664.1 or MBE7198568.1 or MBE7203663.1 or MBE7196430.1.
- gly-asn-L [extracellular space] + H2O [cytosol] + ATP [cytosol] → gly-asn-L [cytosol] + ADP [cytosol] + Phosphate [cytosol] + H+ [cytosol]. Dipeptide transport via ABC system (gly-asn) (EC 3.A.1.5.-), encoded by MBE7197673.1 or MBE7203051.1.
- ocdca [extracellular space] + H+ [extracellular space] ⇌ H+ [cytosol] + ocdca [cytosol]. Octadecanoate transport via proton symport, encoded by MBE7204509.1 or MBE7199328.1 or MBE7200412.1.
- K+ [extracellular space] ⇌ K+ [cytosol]. Potassium uptake (EC 1.A.1.-.-), encoded by MBE7199238.1.
- Thymine [extracellular space] + H+ [extracellular space] ⇌ H+ [cytosol] + Thymine [cytosol]. thymine transport in/out via proton symport, encoded by MBE7198183.1.
- Ala-His [extracellular space] + H2O [cytosol] + ATP [cytosol] → ADP [cytosol] + Phosphate [cytosol] + H+ [cytosol] + Ala-His [cytosol]. oligopeptide-transporting ATPase (EC 3.6.3.23, 3.A.1.5.-), encoded by MBE7197673.1 or MBE7203051.1.
- L-Malate [extracellular space] + H+ [extracellular space] ⇌ H+ [cytosol] + L-Malate [cytosol]. Maltose permease MAL31 (EC 2.A.56.-.-), encoded by MBE7200169.1 or MBE7198175.1 or MBE7204424.1 or MBE7203164.1 or MBE7199286.1 or MBE7200541.1.
- L-Cystine [extracellular space] + H2O [cytosol] + ATP [cytosol] ⇌ L-Cystine [cytosol] + ADP [cytosol] + Phosphate [cytosol] + H+ [cytosol]. L-cystine transport via ABC system (EC 3.A.1.3.-), encoded by MBE7202007.1 or MBE7202006.1 or MBE7202005.1.
- GSH [extracellular space] + H2O [cytosol] + ATP [cytosol] → ADP [cytosol] + Phosphate [cytosol] + GSH [cytosol] + H+ [cytosol]. Reduced glutathione via ABC system (periplasm) (EC 7.4.2.i), encoded by MBE7203726.1 or MBE7203728.1 or MBE7203727.1.
- Calomide [extracellular space] + H2O [cytosol] + ATP [cytosol] → Calomide [cytosol] + ADP [cytosol] + Phosphate [cytosol] + H+ [cytosol]. Adenosylcobalamin transport via ABC system (periplasm) (EC 3.6.3.33), encoded by MBE7199585.1.
- Ala-Ala [extracellular space] + H2O [cytosol] + ATP [cytosol] → ADP [cytosol] + Phosphate [cytosol] + H+ [cytosol] + Ala-Ala [cytosol]. D-alanyl-D-alanine (DalaDala) transport via ABC system (periplasm) (EC 3.6.3.23), encoded by MBE7197992.1 or MBE7196670.1 or MBE7204872.1 or MBE7198931.1 or MBE7201796.1 or MBE7203049.1 or MBE7203048.1 or MBE7196671.1 or MBE7201795.1 or MBE7198930.1 or MBE7200728.1 or MBE7197991.1 or MBE7202223.1.
- Oxalate [extracellular space] + Formate [cytosol] ⇌ Formate [extracellular space] + Oxalate [cytosol]. TRANS-RXN-213.ce, encoded by MBE7201973.1 or MBE7203071.1 or MBE7198558.1 or MBE7202957.1 or MBE7197041.1.
- H2O [cytosol] + ATP [cytosol] + fe3 [extracellular space] → ADP [cytosol] + Phosphate [cytosol] + H+ [cytosol] + fe3 [cytosol]. ATP phosphohydrolase (ferric-ion-transporting) (EC 3.6.3.30, 7.2.2.e), no gene assigned.
- O2 [extracellular space] ⇌ O2 [cytosol]. O2 transport via diffusion, no gene assigned.
- CO2 [extracellular space] ⇌ CO2 [cytosol]. CO2 transporter via diffusion, no gene assigned.
- CoA [extracellular space] → CoA [cytosol]. CoA transporter, no gene assigned.
- Ca2+ [extracellular space] + H+ [cytosol] → Ca2+ [cytosol] + H+ [extracellular space]. calcium transport in/out via proton antiporter (EC 2.A.19.-.-), no gene assigned.
- 7-8-Diaminononanoate [cytosol] + H+ [cytosol] → H+ [extracellular space] + 7-8-Diaminononanoate [extracellular space]. Transport of 7,8-diaminononanoate, extracellular, no gene assigned.
- L-Tryptophan [extracellular space] + H+ [extracellular space] → L-Tryptophan [cytosol] + H+ [cytosol]. L-tryptophan transport in via proton symport (EC 2.A.3.1.-), no gene assigned.
- H+ [extracellular space] + Folate [extracellular space] → H+ [cytosol] + Folate [cytosol]. folate transport via proton simport, no gene assigned.
- H+ [extracellular space] + Fe2+ [extracellular space] → H+ [cytosol] + Fe2+ [cytosol]. Transport of Fe2+, no gene assigned.
- Ornithine [extracellular space] + H2O [cytosol] + ATP [cytosol] → Ornithine [cytosol] + ADP [cytosol] + Phosphate [cytosol] + H+ [cytosol]. ornithine transport via ABC system (EC 3.6.3.21), encoded by MBE7199861.1.
- L-Arginine [extracellular space] + Ornithine [cytosol] ⇌ L-Arginine [cytosol] + Ornithine [extracellular space]. arginine/ornithine antiporter (periplasm), encoded by MBE7202962.1 or MBE7199959.1.
- Cu2+ [extracellular space] + H2O [cytosol] + ATP [cytosol] → Cu2+ [cytosol] + ADP [cytosol] + Phosphate [cytosol] + H+ [cytosol]. Copper transport via ABC system, encoded by MBE7200755.1 or MBE7202883.1 or MBE7201018.1 or MBE7196359.1 or MBE7196721.1 or MBE7199415.1.
- H2O [cytosol] + ATP [cytosol] + Cu2+ [cytosol] → ADP [cytosol] + Phosphate [cytosol] + Cu2+ [extracellular space] + H+ [cytosol]. Copper-transporting ATPase (EC 3.6.3.-, 3.6.3.4, 3.A.3.-.-), encoded by MBE7200755.1 or MBE7202883.1 or MBE7201018.1 or MBE7196359.1 or MBE7196721.1 or MBE7199415.1.
- Zn2+ [extracellular space] + H2O [cytosol] + ATP [cytosol] → Zn2+ [cytosol] + ADP [cytosol] + Phosphate [cytosol] + H+ [cytosol]. zinc transport via ABC system (EC 3.A.1.15.-, 7.2.2.s), encoded by MBE7204839.1 or MBE7199006.1 or MBE7204840.1 or MBE7199005.1.
- Zn2+ [cytosol] + H+ [extracellular space] + K+ [extracellular space] ⇌ Zn2+ [extracellular space] + H+ [cytosol] + K+ [cytosol]. ZN2t4, encoded by MBE7197697.1 or MBE7199971.1 or MBE7197699.1.
- L-Lysine [extracellular space] + H2O [cytosol] + ATP [cytosol] → ADP [cytosol] + Phosphate [cytosol] + L-Lysine [cytosol] + H+ [cytosol]. ATP phosphohydrolase (polar-amino-acid-importing) (EC 3.6.3.21), encoded by MBE7199861.1.
- L-Lysine [cytosol] + H+ [extracellular space] ⇌ L-Lysine [extracellular space] + H+ [cytosol]. L-lysine transport out via proton antiport reversible, encoded by MBE7201423.1 or MBE7204002.1 or MBE7202754.1.
- L-Proline [cytosol] ⇌ L-Proline [extracellular space]. L-proline transport via diffusion (extracellular to periplasm), encoded by MBE7198685.1.
- H+ [extracellular space] + L-Proline [extracellular space] ⇌ H+ [cytosol] + L-Proline [cytosol]. L-proline transport in via proton symport, encoded by MBE7198685.1.
- Mg [cytosol] ⇌ Mg [extracellular space]. magnesium transport in/out via permease (no H+) (EC 1.A.35.-.-), encoded by MBE7202551.1 or MBE7202466.1 or MBE7204444.1 or MBE7199431.1.
- H2O [cytosol] + ATP [cytosol] + Mg [extracellular space] → ADP [cytosol] + Phosphate [cytosol] + H+ [cytosol] + Mg [cytosol]. Mg2+-importing ATPase (EC 3.6.3.2, 7.2.2.m), no gene assigned.
- 2 H+ [cytosol] + Mg [extracellular space] → 2 H+ [extracellular space] + Mg [cytosol]. magnesium (Mg+2) transport in/out via proton antiport (periplasm), no gene assigned.

Subsystem: Transport